GDP-mannose biosynthesis in an organism or community that the file does not name
Subsystem of ec042 (PaulineGHG/aucomana), a genome-scale metabolic model of an organism or community that the file does not name. It holds 4 reactions and 7 genes.

reaction | equation | compartment | EC | gene rule | PMID
2.7.7.13-RXN: mannose-1-phosphate guanylyltransferase | H+ + GTP + α-D-mannose 1-phosphate → GDP-α-D-mannose + diphosphate | cytosol | - | EC042_2286 and EC042_2276 | -
PGLUCISOM-RXN: glucose-6-phosphate isomerase | D-glucopyranose 6-phosphate ⇌ β-D-fructofuranose 6-phosphate | cytosol | - | EC042_4395 | -
MANNPISOM-RXN: mannose-6-phosphate isomerase | D-mannopyranose 6-phosphate ⇌ β-D-fructofuranose 6-phosphate | cytosol | - | EC042_1781 | -
PHOSMANMUT-RXN: phosphomannomutase | α-D-mannose 1-phosphate ⇌ D-mannopyranose 6-phosphate | cytosol | - | (EC042_2285) or (EC042_0911) or (EC042_2275) | -

Genes: EC042_2286, EC042_2276, EC042_1781, EC042_4395, EC042_2285, EC042_0911, EC042_2275